# Terpenoid backbone biosynthesis - Bacillus amyloliquefaciens TA208
KEGG pathway baz00900
Organism: Bacillus amyloliquefaciens TA208 (Prokaryotes > Bacteria > Bacilli > Bacillus)
Genes are placed on KEGG's reference pathway by orthology. The organism may not use every step.
Class: Metabolism > Metabolism of terpenoids and polyketides

## C5 isoprenoid biosynthesis, non-mevalonate pathway (module M00096, complete in this genome)
Step 1: D-Glyceraldehyde 3-phosphate + Pyruvate <=> 1-Deoxy-D-xylulose 5-phosphate. Pyruvate + D-Glyceraldehyde 3-phosphate <=> 1-Deoxy-D-xylulose 5-phosphate + CO2 (R05636, EC 2.2.1.7). Catalysed by 1-deoxy-D-xylulose-5-phosphate synthase: dxs (BAMTA208_12480).
Step 2: 1-Deoxy-D-xylulose 5-phosphate => 2-C-Methyl-D-erythritol 4-phosphate. 2-C-Methyl-D-erythritol 4-phosphate + NADP+ <=> 1-Deoxy-D-xylulose 5-phosphate + NADPH + H+ (R05688, EC 1.1.1.267). Catalysed by 1-deoxy-D-xylulose-5-phosphate reductoisomerase: dxr (BAMTA208_08865).
Step 3: 2-C-Methyl-D-erythritol 4-phosphate => 4-(Cytidine 5'-diphospho)-2-C-methyl-D-erythritol. 2-C-Methyl-D-erythritol 4-phosphate + CTP <=> 4-(Cytidine 5'-diphospho)-2-C-methyl-D-erythritol + Diphosphate (R05633, EC 2.7.7.60). Catalysed by 2-C-methyl-D-erythritol 4-phosphate cytidylyltransferase: ispD (BAMTA208_00455).
Step 4: 4-(Cytidine 5'-diphospho)-2-C-methyl-D-erythritol => 2-Phospho-4-(cytidine 5'-diphospho)-2-C-methyl-D-erythritol. 4-(Cytidine 5'-diphospho)-2-C-methyl-D-erythritol + ATP <=> 2-Phospho-4-(cytidine 5'-diphospho)-2-C-methyl-D-erythritol + ADP (R05634, EC 2.7.1.148). Catalysed by 4-diphosphocytidyl-2-C-methyl-D-erythritol kinase: ipk (BAMTA208_00235).
Step 5: 2-Phospho-4-(cytidine 5'-diphospho)-2-C-methyl-D-erythritol => 2-C-Methyl-D-erythritol 2,4-cyclodiphosphate. 2-Phospho-4-(cytidine 5'-diphospho)-2-C-methyl-D-erythritol <=> 2-C-Methyl-D-erythritol 2,4-cyclodiphosphate + CMP (R05637, EC 4.6.1.12). Catalysed by 2-C-methyl-D-erythritol 2,4-cyclodiphosphate synthase: ispF (BAMTA208_00460).
Step 6: 2-C-Methyl-D-erythritol 2,4-cyclodiphosphate => 1-Hydroxy-2-methyl-2-butenyl 4-diphosphate. 2-C-Methyl-D-erythritol 2,4-cyclodiphosphate + 2 Reduced ferredoxin <=> 1-Hydroxy-2-methyl-2-butenyl 4-diphosphate + H2O + 2 Oxidized ferredoxin (R08689, EC 1.17.7.1). Catalysed by (E)-4-hydroxy-3-methylbut-2-enyl-diphosphate synthase: ispG (BAMTA208_12865). Alternatively: 1-Hydroxy-2-methyl-2-butenyl 4-diphosphate + H2O + Oxidized flavodoxin <=> 2-C-Methyl-D-erythritol 2,4-cyclodiphosphate + Reduced flavodoxin (R10859, EC 1.17.7.3). Catalysed by (E)-4-hydroxy-3-methylbut-2-enyl-diphosphate synthase: ispG.
Step 7: 1-Hydroxy-2-methyl-2-butenyl 4-diphosphate => Isopentenyl diphosphate. 1-Hydroxy-2-methyl-2-butenyl 4-diphosphate + 2 Reduced ferredoxin + 2 H+ <=> Isopentenyl diphosphate + 2 Oxidized ferredoxin + H2O (R05884, EC 1.17.7.4). Catalysed by 4-hydroxy-3-methylbut-2-en-1-yl diphosphate reductase: ispH (BAMTA208_12910).
Step 8: Isopentenyl diphosphate <=> Dimethylallyl diphosphate (R01123, EC 5.3.3.2). Catalysed by isopentenyl-diphosphate Delta-isomerase: fni (BAMTA208_05525).

## C10-C20 isoprenoid biosynthesis, bacteria (module M00364, complete in this genome)
Step 1: Dimethylallyl diphosphate + Isopentenyl diphosphate => Geranyl diphosphate. Dimethylallyl diphosphate + Isopentenyl diphosphate <=> Diphosphate + Geranyl diphosphate (R01658, EC 2.5.1.1). Catalysed by geranylgeranyl diphosphate synthase, type II: ispA3 (BAMTA208_12485).
Step 2: Geranyl diphosphate + Isopentenyl diphosphate => trans,trans-Farnesyl diphosphate. Geranyl diphosphate + Isopentenyl diphosphate <=> Diphosphate + trans,trans-Farnesyl diphosphate (R02003, EC 2.5.1.10). Catalysed by geranylgeranyl diphosphate synthase, type II: ispA3.
Step 3: trans,trans-Farnesyl diphosphate + Isopentenyl diphosphate => Geranylgeranyl diphosphate. trans,trans-Farnesyl diphosphate + Isopentenyl diphosphate <=> Diphosphate + Geranylgeranyl diphosphate (R02061, EC 2.5.1.29). Catalysed by geranylgeranyl diphosphate synthase, type II: ispA3.

## Further reactions
  Acetyl-CoA <=> Acetoacetyl-CoA. 2 Acetyl-CoA <=> CoA + Acetoacetyl-CoA (R00238, EC 2.3.1.9). Catalysed by acetyl-CoA C-acetyltransferase: yhfS (BAMTA208_04850), mmgA (BAMTA208_12390).
  trans-Anhydromevalonate 5-phosphate => Isopentenyl phosphate. trans-Anhydromevalonate 5-phosphate <=> Isopentenyl phosphate + CO2 (R12895, EC 4.1.1.126). Catalysed by flavin prenyltransferase: bsdB (BAMTA208_01635).
  1-Hydroxy-2-methyl-2-butenyl 4-diphosphate => Dimethylallyl diphosphate. Dimethylallyl diphosphate + 2 Oxidized ferredoxin + H2O <=> 1-Hydroxy-2-methyl-2-butenyl 4-diphosphate + 2 Reduced ferredoxin + 2 H+ (R08210, EC 1.17.7.4). Catalysed by 4-hydroxy-3-methylbut-2-en-1-yl diphosphate reductase: ispH.
  trans,trans-Farnesyl diphosphate => di-trans,poly-cis-Undecaprenyl diphosphate. trans,trans-Farnesyl diphosphate + 8 Isopentenyl diphosphate <=> di-trans,poly-cis-Undecaprenyl diphosphate + 8 Diphosphate (R06447, EC 2.5.1.31). Catalysed by undecaprenyl diphosphate synthase: uppS (BAMTA208_08875).
  trans,trans-Farnesyl diphosphate => all-trans-Heptaprenyl diphosphate. trans,trans-Farnesyl diphosphate + 4 Isopentenyl diphosphate <=> all-trans-Heptaprenyl diphosphate + 4 Diphosphate (R09247, EC 2.5.1.30). Catalysed by heptaprenyl diphosphate synthase component 1: hepS (BAMTA208_05585); heptaprenyl diphosphate synthase component 2: hepT (BAMTA208_05595).

## Modules complete in this genome
  C10-C20 isoprenoid biosynthesis, bacteria (M00364)
  C5 isoprenoid biosynthesis, non-mevalonate pathway (M00096)
